One subsystem of KBase model GCF_001280225.1, a genome-scale metabolic model of Buchnera aphidicola (Aphis glycines): 10 reactions and 9 genes.
The model file names no subsystems; reactions are grouped by the subsystem or pathway that their identifiers have in BiGG, VMH, KEGG or MetaCyc, so a group may be only a fragment of its pathway.

1. sedoheptulose-7-phosphate:D-glyceraldehyde-3-phosphate glyceronetransferase, EC 2.2.1.2
   Glyceraldehyde3-phosphate + Sedoheptulose7-phosphate ⇌ D-fructose-6-phosphate + D-Erythrose4-phosphate  (cytosol)
   Genes: IX46_RS00465

2. 2-Deoxy-D-ribose 1-phosphate 1,5-phosphomutase, EC 5.4.2.7
   deoxyribose-1-phosphate ⇌ deoxyribose-5-phosphate  (cytosol)
   Genes: IX46_RS02700

3. Sedoheptulose-7-phosphate:D-glyceraldehyde-3-phosphate glycolaldehyde transferase, EC 2.2.1.1
   Glyceraldehyde3-phosphate + Sedoheptulose7-phosphate ⇌ ribose-5-phosphate + D-Xylulose5-phosphate  (cytosol)
   Genes: IX46_RS00470

4. D-ribose-5-phosphate aldose-ketose-isomerase, EC 5.3.1.6
   ribose-5-phosphate ⇌ D-Ribulose5-phosphate  (cytosol)
   Genes: IX46_RS02040

5. D-Ribulose-5-phosphate 3-epimerase, EC 5.1.3.1
   D-Ribulose5-phosphate ⇌ D-Xylulose5-phosphate  (cytosol)
   Genes: IX46_RS02675

6. ATP:D-ribose-5-phosphate diphosphotransferase, EC 2.7.6.1
   ATP + ribose-5-phosphate ⇌ AMP + H+ + PRPP  (cytosol)
   Genes: IX46_RS00860

7. D-Ribose 1,5-phosphomutase, EC 5.4.2.2, 5.4.2.7
   Ribose 1-phosphate ⇌ ribose-5-phosphate  (cytosol)
   Genes: IX46_RS02700

8. beta-D-Glucose-6-phosphate:NADP+ 1-oxoreductase, EC 1.1.1.49
   NADP + beta-D-Glucose 6-phosphate ⇌ NADPH + H+ + 6-phospho-D-glucono-1-5-lactone  (cytosol)
   Genes: IX46_RS01600

9. 6-Phospho-D-glucono-1,5-lactone lactonohydrolase, EC 3.1.1.31
   H2O + 6-phospho-D-glucono-1-5-lactone → H+ + 6-Phospho-D-gluconate  (cytosol)
   Genes: IX46_RS01455

10. 6-Phospho-D-gluconate:NADP+ 2-oxidoreductase (decarboxylating), EC 1.1.1.351, 1.1.1.44
   NADP + 6-Phospho-D-gluconate → NADPH + CO2 + D-Ribulose5-phosphate  (cytosol)
   Genes: IX46_RS00540

Genes: IX46_RS02040, IX46_RS02675, IX46_RS01455, IX46_RS00465, IX46_RS02700, IX46_RS00860, IX46_RS00540, IX46_RS00470, IX46_RS01600

Subsystem: Pentose phosphate pathway